Pathway: Biosynthesis of cofactors - Fusobacterium varium
KEGG pathway fva01240
Organism: Fusobacterium varium (Prokaryotes > Bacteria > Fusobacteriota > Fusobacterium)
The steps and any description are KEGG's general ones. This genome's genes are matched to them by orthology.
Class: Pathway map

## Cobalamin biosynthesis, anaerobic, uroporphyrinogen III => sirohydrochlorin => cobyrinate a,c-diamide (module M00924, complete in this genome)
1. Uroporphyrinogen III => Precorrin 2. 2 S-Adenosyl-L-methionine + Uroporphyrinogen III <=> 2 S-Adenosyl-L-homocysteine + Precorrin 2 (R03194, EC 2.1.1.107). Catalysed by uroporphyrinogen III methyltransferase / synthase: cysG (FV113G1_01290).
2. Precorrin 2 => Sirohydrochlorin. Precorrin 2 + NAD+ <=> Sirohydrochlorin + NADH + H+ (R03947, EC 1.3.1.76). Catalysed by precorrin-2 dehydrogenase: FV113G1_01260.
3. Sirohydrochlorin => Cobalt-sirohydrochlorin. Sirohydrochlorin + Cobalt ion <=> Cobalt-sirohydrochlorin + 2 H+ (R05807, EC 4.99.1.3). Catalysed by sirohydrochlorin cobaltochelatase: FV113G1_21380.
4. Cobalt-sirohydrochlorin => Cobalt-factor III. Cobalt-sirohydrochlorin + S-Adenosyl-L-methionine <=> Cobalt-factor III + S-Adenosyl-L-homocysteine (R05808, EC 2.1.1.151). Catalysed by precorrin-2/cobalt-factor-2 C20-methyltransferase: cbiL (FV113G1_14530).
5. Cobalt-factor III => Cobalt-precorrin 4. S-Adenosyl-L-methionine + Cobalt-factor III + Reduced acceptor <=> S-Adenosyl-L-homocysteine + Cobalt-precorrin 4 + Acceptor (R11580, EC 2.1.1.272). Catalysed by precorrin-3B C17-methyltransferase / cobalt-factor III methyltransferase: cbiH (FV113G1_14560).
6. Cobalt-precorrin 4 => Cobalt-precorrin 5A. Cobalt-precorrin 4 + S-Adenosyl-L-methionine <=> Cobalt-precorrin 5A + S-Adenosyl-L-homocysteine (R05810, EC 2.1.1.271). Catalysed by precorrin-4/cobalt-precorrin-4 C11-methyltransferase: cbiF (FV113G1_14540).
7. Cobalt-precorrin 5A => Cobalt-precorrin 5B. Cobalt-precorrin 5A + H2O <=> Cobalt-precorrin 5B + Acetaldehyde (R07772, EC 3.7.1.12). Catalysed by cobalt-precorrin 5A hydrolase: cbiG (FV113G1_14550).
8. Cobalt-precorrin 5B => Cobalt-precorrin 6. Cobalt-precorrin 5B + S-Adenosyl-L-methionine <=> Cobalt-precorrin 6 + S-Adenosyl-L-homocysteine (R07773, EC 2.1.1.195). Catalysed by cobalt-precorrin-5B (C1)-methyltransferase: FV113G1_14500.
9. Cobalt-precorrin 6 => Cobalt-dihydro-precorrin 6. Cobalt-precorrin 6 + NADH + H+ <=> Cobalt-dihydro-precorrin 6 + NAD+ (R05812, EC 1.3.1.106). Catalysed by precorrin-6A/cobalt-precorrin-6A reductase: cobK (FV113G1_14570).
10. Cobalt-dihydro-precorrin 6 => Cobalt-precorrin 7. Cobalt-dihydro-precorrin 6 + S-Adenosyl-L-methionine <=> Cobalt-precorrin 7 + S-Adenosyl-L-homocysteine + CO2 (R07774, EC 2.1.1.196). Catalysed by cobalt-precorrin-6B (C15)-methyltransferase: cbiT (FV113G1_14520).
11. Cobalt-precorrin 7 => Cobalt-precorrin 8. Cobalt-precorrin 7 + S-Adenosyl-L-methionine <=> Cobalt-precorrin 8 + S-Adenosyl-L-homocysteine (R07775, EC 2.1.1.289). Catalysed by cobalt-precorrin-7 (C5)-methyltransferase: cbiE (FV113G1_14510).
12. Cobalt-precorrin 8 <=> Cobyrinate (R05814, EC 5.4.99.60). Catalysed by precorrin-8X/cobalt-precorrin-8 methylmutase: cbiC (FV113G1_14490).
13. Cobyrinate => Cob(II)yrinate a,c diamide. Cobyrinate + 2 L-Glutamine + 2 ATP + 2 H2O <=> Cob(II)yrinate a,c diamide + 2 L-Glutamate + 2 ADP + 2 Orthophosphate (R05815, EC 6.3.5.11). Catalysed by cobyrinic acid a,c-diamide synthase: cobB (FV113G1_14480).

## Cobalamin biosynthesis, cobyrinate a,c-diamide => cobalamin (module M00122, complete in this genome)
1. Cob(II)yrinate a,c diamide => Adenosyl cobyrinate a,c diamide. 2 ATP + 2 Cob(II)yrinate a,c diamide + [Reduced NADPH---hemoprotein reductase] <=> 2 Triphosphate + 2 Adenosyl cobyrinate a,c diamide + [Oxidized NADPH---hemoprotein reductase] (R12184, EC 2.5.1.17). Catalysed by cob(I)alamin adenosyltransferase: btuR (FV113G1_11760).
2. Adenosyl cobyrinate a,c diamide => Adenosyl cobyrinate hexaamide. Adenosyl cobyrinate a,c diamide + 4 L-Glutamine + 4 ATP + 4 H2O <=> Adenosyl cobyrinate hexaamide + 4 L-Glutamate + 4 Orthophosphate + 4 ADP (R05225, EC 6.3.5.10). Catalysed by adenosylcobyric acid synthase: cobQ (FV113G1_14450), FV113G1_23980.
3. Adenosyl cobyrinate hexaamide => Adenosyl cobinamide. ATP + Adenosyl cobyrinate hexaamide + (R)-1-Aminopropan-2-ol <=> ADP + Orthophosphate + Adenosyl cobinamide (R07302, EC 6.3.1.10). Catalysed by adenosylcobinamide-phosphate synthase: cobD (FV113G1_14460).
4. Adenosyl cobinamide => Adenosyl cobinamide phosphate. Adenosyl cobinamide + ATP <=> Adenosyl cobinamide phosphate + ADP (R05221, EC 2.7.1.156). Catalysed by adenosylcobinamide kinase / adenosylcobinamide-phosphate guanylyltransferase: cobU (FV113G1_09740). Alternatively: Adenosyl cobinamide + GTP <=> Adenosyl cobinamide phosphate + GDP (R06558, EC 2.7.1.156). Catalysed by adenosylcobinamide kinase / adenosylcobinamide-phosphate guanylyltransferase: cobU.
* Alternative to steps 3-4: Adenosyl cobyrinate hexaamide => Adenosyl cobinamide phosphate. Adenosyl cobyrinate hexaamide + D-1-Aminopropan-2-ol O-phosphate + ATP <=> Adenosyl cobinamide phosphate + ADP + Orthophosphate (R06529, EC 6.3.1.10). Catalysed by adenosylcobinamide-phosphate synthase: cobD.
5. Adenosyl cobinamide phosphate => Adenosine-GDP-cobinamide. Adenosyl cobinamide phosphate + GTP <=> Adenosine-GDP-cobinamide + Diphosphate (R05222, EC 2.7.7.62). Catalysed by adenosylcobinamide kinase / adenosylcobinamide-phosphate guanylyltransferase: cobU.
6. New starting compound: Dimethylbenzimidazole => N1-(5-Phospho-alpha-D-ribosyl)-5,6-dimethylbenzimidazole. Nicotinate D-ribonucleotide + Dimethylbenzimidazole <=> Nicotinate + N1-(5-Phospho-alpha-D-ribosyl)-5,6-dimethylbenzimidazole + H+ (R04148, EC 2.4.2.21). Catalysed by nicotinate-nucleotide--dimethylbenzimidazole phosphoribosyltransferase: cobT (FV113G1_09770).
7. N1-(5-Phospho-alpha-D-ribosyl)-5,6-dimethylbenzimidazole => alpha-Ribazole. N1-(5-Phospho-alpha-D-ribosyl)-5,6-dimethylbenzimidazole + H2O <=> alpha-Ribazole + Orthophosphate (R04594, EC 3.1.3.73). Catalysed by alpha-ribazole phosphatase: FV113G1_09760.
8. Adenosine-GDP-cobinamide + alpha-Ribazole => Cobamide coenzyme. Cobamide coenzyme + GMP <=> Adenosine-GDP-cobinamide + alpha-Ribazole (R05223, EC 2.7.8.26). Catalysed by adenosylcobinamide-GDP ribazoletransferase: cobS (FV113G1_09750).

## Coenzyme A biosynthesis, pantothenate => CoA (module M00120, complete in this genome)
1. Pantothenate => D-4'-Phosphopantothenate. ATP + Pantothenate <=> ADP + D-4'-Phosphopantothenate (R03018, EC 2.7.1.33). Catalysed by type III pantothenate kinase: coaX (FV113G1_06650).
2. D-4'-Phosphopantothenate => (R)-4'-Phosphopantothenoyl-L-cysteine. CTP + D-4'-Phosphopantothenate + L-Cysteine <=> CMP + Diphosphate + (R)-4'-Phosphopantothenoyl-L-cysteine (R04231, EC 6.3.2.5). Catalysed by phosphopantothenoylcysteine decarboxylase / phosphopantothenate---cysteine ligase: FV113G1_18080.
3. (R)-4'-Phosphopantothenoyl-L-cysteine => Pantetheine 4'-phosphate. (R)-4'-Phosphopantothenoyl-L-cysteine <=> Pantetheine 4'-phosphate + CO2 (R03269, EC 4.1.1.36). Catalysed by phosphopantothenoylcysteine decarboxylase / phosphopantothenate---cysteine ligase: FV113G1_18080.
4. Pantetheine 4'-phosphate => Dephospho-CoA. ATP + Pantetheine 4'-phosphate <=> Diphosphate + Dephospho-CoA (R03035, EC 2.7.7.3). Catalysed by pantetheine-phosphate adenylyltransferase: coaD (FV113G1_30240).
5. Dephospho-CoA => CoA. ATP + Dephospho-CoA <=> ADP + CoA (R00130, EC 2.7.1.24). Catalysed by dephospho-CoA kinase: coaE (FV113G1_04930).

## Biotin biosynthesis, pimeloyl-ACP/CoA => biotin (module M00123, complete in this genome)
1. Pimeloyl-[acyl-carrier protein] => 8-Amino-7-oxononanoate. Pimeloyl-[acyl-carrier protein] + L-Alanine <=> 8-Amino-7-oxononanoate + Acyl-carrier protein + CO2 (R10124, EC 2.3.1.47). Catalysed by 8-amino-7-oxononanoate synthase: bioF (FV113G1_09090).
2. New starting compound: Pimeloyl-CoA => 8-Amino-7-oxononanoate. Pimeloyl-CoA + L-Alanine <=> 8-Amino-7-oxononanoate + CoA + CO2 (R03210, EC 2.3.1.47). Catalysed by 8-amino-7-oxononanoate synthase: bioF.
3. 8-Amino-7-oxononanoate => 7,8-Diaminononanoate. S-Adenosyl-L-methionine + 8-Amino-7-oxononanoate <=> S-Adenosyl-4-methylthio-2-oxobutanoate + 7,8-Diaminononanoate (R03231, EC 2.6.1.62). Catalysed by adenosylmethionine---8-amino-7-oxononanoate aminotransferase: bioA (FV113G1_12320).
4. 7,8-Diaminononanoate => Dethiobiotin. ATP + 7,8-Diaminononanoate + CO2 <=> ADP + Orthophosphate + Dethiobiotin (R03182, EC 6.3.3.3). Catalysed by dethiobiotin synthetase: bioD (FV113G1_12310).
5. Dethiobiotin => Biotin. Dethiobiotin + Sulfur donor + 2 S-Adenosyl-L-methionine + 2 e- + 2 H+ <=> Biotin + 2 L-Methionine + 2 5'-Deoxyadenosine (R01078, EC 2.8.1.6). Catalysed by biotin synthase: FV113G1_12300, FV113G1_19420.

## C1-unit interconversion, prokaryotes (module M00140, complete in this genome)
1. Tetrahydrofolate => 5,10-Methylenetetrahydrofolate. 5,10-Methylenetetrahydrofolate + Glycine + H2O <=> Tetrahydrofolate + L-Serine (R00945, EC 2.1.2.1). Catalysed by glycine hydroxymethyltransferase: glyA (FV113G1_26480).
2. 5,10-Methylenetetrahydrofolate <=> 5,10-Methenyltetrahydrofolate. 5,10-Methylenetetrahydrofolate + NADP+ <=> 5,10-Methenyltetrahydrofolate + NADPH (R01220, EC 1.5.1.5). Catalysed by methylenetetrahydrofolate dehydrogenase (NADP+) / methenyltetrahydrofolate cyclohydrolase: folD (FV113G1_22850).
3. 5,10-Methenyltetrahydrofolate <=> 10-Formyltetrahydrofolate. 5,10-Methenyltetrahydrofolate + H2O <=> 10-Formyltetrahydrofolate + H+ (R01655, EC 3.5.4.9). Catalysed by methylenetetrahydrofolate dehydrogenase (NADP+) / methenyltetrahydrofolate cyclohydrolase: folD.
4. 10-Formyltetrahydrofolate => Tetrahydrofolate. Tetrahydrofolate + Formate + ATP <=> ADP + Orthophosphate + 10-Formyltetrahydrofolate (R00943, EC 6.3.4.3). Catalysed by formate--tetrahydrofolate ligase: fhs (FV113G1_17670).

## Riboflavin biosynthesis, plants and bacteria, GTP => riboflavin/FMN/FAD (module M00125, partly present)
1. GTP => 2,5-Diamino-6-(5-phospho-D-ribosylamino)pyrimidin-4(3H)-one. GTP + 4 H2O <=> Formate + 2,5-Diamino-6-(5-phospho-D-ribosylamino)pyrimidin-4(3H)-one + 2 Orthophosphate (R00425, EC 3.5.4.25). Catalysed by 3,4-dihydroxy 2-butanone 4-phosphate synthase / GTP cyclohydrolase II: ribBA (FV113G1_30500).
2. 2,5-Diamino-6-(5-phospho-D-ribosylamino)pyrimidin-4(3H)-one => 5-Amino-6-(5'-phosphoribosylamino)uracil. 2,5-Diamino-6-(5-phospho-D-ribosylamino)pyrimidin-4(3H)-one + H2O <=> 5-Amino-6-(5'-phosphoribosylamino)uracil + Ammonia (R03459, EC 3.5.4.26). Catalysed by diaminohydroxyphosphoribosylaminopyrimidine deaminase / 5-amino-6-(5-phosphoribosylamino)uracil reductase: ribD (FV113G1_30520).
3. 5-Amino-6-(5'-phosphoribosylamino)uracil => 5-Amino-6-(5'-phospho-D-ribitylamino)uracil. 5-Amino-6-(5'-phospho-D-ribitylamino)uracil + NADP+ <=> 5-Amino-6-(5'-phosphoribosylamino)uracil + NADPH + H+ (R03458, EC 1.1.1.193). Catalysed by diaminohydroxyphosphoribosylaminopyrimidine deaminase / 5-amino-6-(5-phosphoribosylamino)uracil reductase: ribD.
4. 5-Amino-6-(5'-phospho-D-ribitylamino)uracil => 5-Amino-6-(1-D-ribitylamino)uracil. Reaction R07280. No gene is listed for this step.
5. New starting compound: D-Ribulose 5-phosphate => L-3,4-Dihydroxybutan-2-one 4-phosphate. D-Ribulose 5-phosphate <=> L-3,4-Dihydroxybutan-2-one 4-phosphate + Formate (R07281, EC 4.1.99.12). Catalysed by 3,4-dihydroxy 2-butanone 4-phosphate synthase / GTP cyclohydrolase II: ribBA.
6. 5-Amino-6-(1-D-ribitylamino)uracil + L-3,4-Dihydroxybutan-2-one 4-phosphate => 6,7-Dimethyl-8-(D-ribityl)lumazine. 5-Amino-6-(1-D-ribitylamino)uracil + L-3,4-Dihydroxybutan-2-one 4-phosphate <=> 6,7-Dimethyl-8-(D-ribityl)lumazine + 2 H2O + Orthophosphate (R04457, EC 2.5.1.78). Catalysed by 6,7-dimethyl-8-ribityllumazine synthase: ribH (FV113G1_30530).
7. 6,7-Dimethyl-8-(D-ribityl)lumazine => Riboflavin. 2 6,7-Dimethyl-8-(D-ribityl)lumazine <=> Riboflavin + 5-Amino-6-(1-D-ribitylamino)uracil (R00066, EC 2.5.1.9). Catalysed by riboflavin synthase: ribE (FV113G1_30510).
8. Riboflavin => FMN. ATP + Riboflavin <=> ADP + FMN (R00549, EC 2.7.1.26). Catalysed by riboflavin kinase / FMN adenylyltransferase: FV113G1_18140.
9. FMN => FAD. ATP + FMN <=> Diphosphate + FAD (R00161, EC 2.7.7.2). Catalysed by riboflavin kinase / FMN adenylyltransferase: FV113G1_18140.

## Pimeloyl-ACP biosynthesis, BioC-BioH pathway, malonyl-ACP => pimeloyl-ACP (module M00572, partly present)
1. Malonyl-[acyl-carrier protein] => Malonyl-[acp] methyl ester. S-Adenosyl-L-methionine + Malonyl-[acyl-carrier protein] <=> S-Adenosyl-L-homocysteine + Malonyl-[acp] methyl ester (R09543, EC 2.1.1.197). Catalysed by malonyl-CoA O-methyltransferase: FV113G1_09070.
2. Malonyl-[acp] methyl ester => 3-Ketoglutaryl-[acp] methyl ester. Malonyl-[acp] methyl ester + Malonyl-[acyl-carrier protein] <=> 3-Ketoglutaryl-[acp] methyl ester + CO2 + Acyl-carrier protein (R10115, EC 2.3.1.179). Catalysed by 3-oxoacyl-[acyl-carrier-protein] synthase II: fabF (FV113G1_30280).
3. 3-Ketoglutaryl-[acp] methyl ester => 3-Hydroxyglutaryl-[acp] methyl ester. 3-Ketoglutaryl-[acp] methyl ester + NADPH + H+ <=> 3-Hydroxyglutaryl-[acp] methyl ester + NADP+ (R10116, EC 1.1.1.100). Catalysed by 3-oxoacyl-[acyl-carrier protein] reductase: fabG (FV113G1_21600).
4. 3-Hydroxyglutaryl-[acp] methyl ester => Enoylglutaryl-[acp] methyl ester. 3-Hydroxyglutaryl-[acp] methyl ester <=> Enoylglutaryl-[acp] methyl ester + H2O (R10117, EC 4.2.1.59). Catalysed by 3-hydroxyacyl-[acyl-carrier-protein] dehydratase: fabZ (FV113G1_08140).
5. Enoylglutaryl-[acp] methyl ester => Glutaryl-[acp] methyl ester. Reaction R10118. No gene is listed for this step.
6. Glutaryl-[acp] methyl ester => 3-Ketopimeloyl-[acp] methyl ester. Glutaryl-[acp] methyl ester + Malonyl-[acyl-carrier protein] <=> 3-Ketopimeloyl-[acp] methyl ester + CO2 + Acyl-carrier protein (R10119, EC 2.3.1.179). Catalysed by 3-oxoacyl-[acyl-carrier-protein] synthase II: fabF.
7. 3-Ketopimeloyl-[acp] methyl ester => 3-Hydroxypimeloyl-[acp] methyl ester. 3-Ketopimeloyl-[acp] methyl ester + NADPH + H+ <=> 3-Hydroxypimeloyl-[acp] methyl ester + NADP+ (R10120, EC 1.1.1.100). Catalysed by 3-oxoacyl-[acyl-carrier protein] reductase: fabG.
8. 3-Hydroxypimeloyl-[acp] methyl ester => Enoylpimeloyl-[acp] methyl ester. 3-Hydroxypimeloyl-[acp] methyl ester <=> Enoylpimeloyl-[acp] methyl ester + H2O (R10121, EC 4.2.1.59). Catalysed by 3-hydroxyacyl-[acyl-carrier-protein] dehydratase: fabZ.
9. Enoylpimeloyl-[acp] methyl ester => Pimeloyl-[acyl-carrier protein] methyl ester. Reaction R10122. No gene is listed for this step.
10. Pimeloyl-[acyl-carrier protein] methyl ester => Pimeloyl-[acyl-carrier protein]. Pimeloyl-[acyl-carrier protein] methyl ester + H2O <=> Pimeloyl-[acyl-carrier protein] + Methanol (R09725, EC 3.1.1.85). Catalysed by pimeloyl-[acyl-carrier protein] methyl ester esterase: FV113G1_09080.

## Cobalamin biosynthesis, aerobic, uroporphyrinogen III => precorrin 2 => cobyrinate a,c-diamide (module M00925, partly present)
1. Uroporphyrinogen III => Precorrin 2. Reaction R03194 (cysG), as in step 1 of module M00924.
2. Precorrin 2 => Precorrin 3A. S-Adenosyl-L-methionine + Precorrin 2 <=> S-Adenosyl-L-homocysteine + Precorrin 3A + H+ (R03948, EC 2.1.1.130). Catalysed by precorrin-2/cobalt-factor-2 C20-methyltransferase: cbiL.
3. Precorrin 3A => Precorrin 3B. Reaction R05217. No gene is listed for this step.
4. Precorrin 3B => Precorrin 4. S-Adenosyl-L-methionine + Precorrin 3B <=> S-Adenosyl-L-homocysteine + Precorrin 4 (R05180, EC 2.1.1.131). Catalysed by precorrin-3B C17-methyltransferase / cobalt-factor III methyltransferase: cbiH.
5. Precorrin 4 => Precorrin 5. S-Adenosyl-L-methionine + Precorrin 4 <=> S-Adenosyl-L-homocysteine + Precorrin 5 (R05181, EC 2.1.1.133). Catalysed by precorrin-4/cobalt-precorrin-4 C11-methyltransferase: cbiF.
6. Precorrin 5 => Precorrin 6X. Reaction R05219. No gene is listed for this step.
7. Precorrin 6X => Precorrin 6Y. Precorrin 6Y + NADP+ <=> Precorrin 6X + NADPH + H+ (R05150, EC 1.3.1.54). Catalysed by precorrin-6A/cobalt-precorrin-6A reductase: cobK.
8. Precorrin 6Y => Precorrin 8X. Reaction R05149. No gene is listed for this step.
9. Precorrin 8X <=> Hydrogenobyrinate (R05177, EC 5.4.99.61). Catalysed by precorrin-8X/cobalt-precorrin-8 methylmutase: cbiC.
10. Hydrogenobyrinate => Hydrogenobyrinate a,c diamide. Hydrogenobyrinate + 2 L-Glutamine + 2 ATP + 2 H2O <=> Hydrogenobyrinate a,c diamide + 2 Orthophosphate + 2 L-Glutamate + 2 ADP (R05224, EC 6.3.5.9). Catalysed by cobyrinic acid a,c-diamide synthase: cobB.
11. Hydrogenobyrinate a,c diamide => Cob(II)yrinate a,c diamide. Hydrogenobyrinate a,c diamide + Cobalt ion + ATP + H2O <=> Cob(II)yrinate a,c diamide + Orthophosphate + ADP + H+ (R05227, EC 6.6.1.2). Catalysed by cobaltochelatase CobN: FV113G1_31840, FV113G1_31930.

## Tetrahydrofolate biosynthesis, GTP => THF (module M00126, partly present)
1. GTP => Formamidopyrimidine nucleoside triphosphate. GTP + H2O <=> Formamidopyrimidine nucleoside triphosphate (R00428, EC 3.5.4.16). Catalysed by GTP cyclohydrolase IA: folE (FV113G1_28610); GTP cyclohydrolase I: FV113G1_34140.
2. Formamidopyrimidine nucleoside triphosphate => 2,5-Diaminopyrimidine nucleoside triphosphate. Formamidopyrimidine nucleoside triphosphate + H2O <=> 2,5-Diaminopyrimidine nucleoside triphosphate + Formate (R05046, EC 3.5.4.16). Catalysed by GTP cyclohydrolase IA: folE; GTP cyclohydrolase I: FV113G1_34140.
3. 2,5-Diaminopyrimidine nucleoside triphosphate <=> 2,5-Diamino-6-(5'-triphosphoryl-3',4'-trihydroxy-2'-oxopentyl)-amino-4-oxopyrimidine (R05048, EC 3.5.4.16). Catalysed by GTP cyclohydrolase IA: folE; GTP cyclohydrolase I: FV113G1_34140.
4. 2,5-Diamino-6-(5'-triphosphoryl-3',4'-trihydroxy-2'-oxopentyl)-amino-4-oxopyrimidine => 7,8-Dihydroneopterin 3'-triphosphate. 7,8-Dihydroneopterin 3'-triphosphate + H2O <=> 2,5-Diamino-6-(5'-triphosphoryl-3',4'-trihydroxy-2'-oxopentyl)-amino-4-oxopyrimidine (R04639, EC 3.5.4.16). Catalysed by GTP cyclohydrolase IA: folE; GTP cyclohydrolase I: FV113G1_34140.
5. 7,8-Dihydroneopterin 3'-triphosphate => Dihydroneopterin phosphate. Reaction R04638. No gene is listed for this step.
6. Dihydroneopterin phosphate => 7,8-Dihydroneopterin. Reaction R04621. No gene is listed for this step.
* Alternative to steps 5-6: 7,8-Dihydroneopterin 3'-triphosphate => 7,8-Dihydroneopterin. 7,8-Dihydroneopterin 3'-triphosphate + 3 H2O <=> 7,8-Dihydroneopterin + 3 Orthophosphate (R04620, EC 3.1.3.1). Catalysed by alkaline phosphatase: FV113G1_35080.
7. 7,8-Dihydroneopterin => 6-(Hydroxymethyl)-7,8-dihydropterin. 7,8-Dihydroneopterin <=> Glycolaldehyde + 6-(Hydroxymethyl)-7,8-dihydropterin (R03504, EC 4.1.2.25). Catalysed by dihydroneopterin aldolase / 2-amino-4-hydroxy-6-hydroxymethyldihydropteridine diphosphokinase: FV113G1_28600.
8. 6-(Hydroxymethyl)-7,8-dihydropterin => 6-Hydroxymethyl-7,8-dihydropterin diphosphate. ATP + 6-(Hydroxymethyl)-7,8-dihydropterin <=> AMP + 6-Hydroxymethyl-7,8-dihydropterin diphosphate (R03503, EC 2.7.6.3). Catalysed by dihydroneopterin aldolase / 2-amino-4-hydroxy-6-hydroxymethyldihydropteridine diphosphokinase: FV113G1_28600.
9. From the product of step 7: 6-(Hydroxymethyl)-7,8-dihydropterin => Dihydropteroate. 6-(Hydroxymethyl)-7,8-dihydropterin + 4-Aminobenzoate <=> Dihydropteroate + H2O (R03066, EC 2.5.1.15). Catalysed by dihydropteroate synthase: folP (FV113G1_28510).
10. From the product of step 8: 6-Hydroxymethyl-7,8-dihydropterin diphosphate => Dihydropteroate. 6-Hydroxymethyl-7,8-dihydropterin diphosphate + 4-Aminobenzoate <=> Diphosphate + Dihydropteroate (R03067, EC 2.5.1.15). Catalysed by dihydropteroate synthase: folP.
11. Dihydropteroate => Dihydrofolate. ATP + Dihydropteroate + L-Glutamate <=> ADP + Orthophosphate + Dihydrofolate (R02237, EC 6.3.2.12, 6.3.2.17). Catalysed by dihydrofolate synthase / folylpolyglutamate synthase: folC (FV113G1_14150).
12. Dihydrofolate <=> Tetrahydrofolate. Tetrahydrofolate + NAD+ <=> Dihydrofolate + NADH + H+ (R00936, EC 1.5.1.3). Catalysed by dihydrofolate reductase: FV113G1_32750. Alternatively: Tetrahydrofolate + NADP+ <=> Dihydrofolate + NADPH + H+ (R00939, EC 1.5.1.3). Catalysed by dihydrofolate reductase: FV113G1_32750.

## Siroheme biosynthesis, glutamyl-tRNA => siroheme (module M00846, partly present)
1. L-Glutamyl-tRNA(Glu) => (S)-4-Amino-5-oxopentanoate. L-Glutamyl-tRNA(Glu) + NADPH + H+ <=> (S)-4-Amino-5-oxopentanoate + tRNA(Glu) + NADP+ (R04109, EC 1.2.1.70). Catalysed by glutamyl-tRNA reductase: hemA (FV113G1_01310).
2. (S)-4-Amino-5-oxopentanoate => 5-Aminolevulinate. 5-Aminolevulinate <=> (S)-4-Amino-5-oxopentanoate (R02272, EC 5.4.3.8). Catalysed by glutamate-1-semialdehyde 2,1-aminomutase: hemL (FV113G1_01270).
3. 5-Aminolevulinate => Porphobilinogen. 2 5-Aminolevulinate <=> Porphobilinogen + 2 H2O (R00036, EC 4.2.1.24). Catalysed by porphobilinogen synthase: hemB (FV113G1_01280).
4. Porphobilinogen => Hydroxymethylbilane. 4 Porphobilinogen + H2O <=> Hydroxymethylbilane + 4 Ammonia (R00084, EC 2.5.1.61). Catalysed by hydroxymethylbilane synthase: hemC (FV113G1_01300).
5. Hydroxymethylbilane => Uroporphyrinogen III. Hydroxymethylbilane <=> Uroporphyrinogen III + H2O (R03165, EC 4.2.1.75). Catalysed by uroporphyrinogen III methyltransferase / synthase: cysG.
6. Uroporphyrinogen III => Precorrin 2. Reaction R03194 (cysG), as in step 1 of module M00924.
7. Precorrin 2 => Sirohydrochlorin. Reaction R03947 (FV113G1_01260), as in step 2 of module M00924.
8. Sirohydrochlorin => Siroheme. Reaction R02864. No gene is listed for this step.

## Thiamine biosynthesis, prokaryotes, AIR (+ DXP/tyrosine) => TMP/TPP (module M00127, partly present)
1. Sulfur-carrier protein => Adenylyl-[sulfur-carrier protein]. Sulfur-carrier protein + ATP <=> Adenylyl-[sulfur-carrier protein] + Diphosphate (R07459, EC 2.7.7.73). Catalysed by sulfur carrier protein ThiS adenylyltransferase: thiF (FV113G1_17900).
2. Adenylyl-[sulfur-carrier protein] => Thiocarboxy-[sulfur-carrier protein]. Reaction R07461. No gene is listed for this step.
3. New starting compound: L-Tyrosine => Iminoglycine. L-Tyrosine + S-Adenosyl-L-methionine + Reduced acceptor <=> Iminoglycine + 4-Cresol + 5'-Deoxyadenosine + L-Methionine + Acceptor (R10246, EC 4.1.99.19). Catalysed by 2-iminoacetate synthase: FV113G1_12650, thiH (FV113G1_17910).
4. 1-Deoxy-D-xylulose 5-phosphate + Iminoglycine + Thiocarboxy-[sulfur-carrier protein] => 2-[(2R,5Z)-2-Carboxy-4-methylthiazol-5(2H)-ylidene]ethyl phosphate. 1-Deoxy-D-xylulose 5-phosphate + Iminoglycine + Thiocarboxy-[sulfur-carrier protein] <=> 2-[(2R,5Z)-2-Carboxy-4-methylthiazol-5(2H)-ylidene]ethyl phosphate + Sulfur-carrier protein + 2 H2O (R10247, EC 2.8.1.10). Catalysed by thiazole synthase: thiG (FV113G1_17920).
5. 2-[(2R,5Z)-2-Carboxy-4-methylthiazol-5(2H)-ylidene]ethyl phosphate => 2-(2-Carboxy-4-methylthiazol-5-yl)ethyl phosphate. Reaction R09977. No gene is listed for this step.
6. New starting compound: Aminoimidazole ribotide => 4-Amino-2-methyl-5-(phosphooxymethyl)pyrimidine. Aminoimidazole ribotide + S-Adenosyl-L-methionine <=> 4-Amino-2-methyl-5-(phosphooxymethyl)pyrimidine + 5'-Deoxyadenosine + L-Methionine + Formate + CO (R03472, EC 4.1.99.17). Catalysed by phosphomethylpyrimidine synthase: thiC (FV113G1_17940).
7. 4-Amino-2-methyl-5-(phosphooxymethyl)pyrimidine => 4-Amino-5-hydroxymethyl-2-methylpyrimidine diphosphate. ATP + 4-Amino-2-methyl-5-(phosphooxymethyl)pyrimidine <=> ADP + 4-Amino-5-hydroxymethyl-2-methylpyrimidine diphosphate (R04509, EC 2.7.4.7). Catalysed by hydroxymethylpyrimidine/phosphomethylpyrimidine kinase: FV113G1_18440.
8. 4-Amino-5-hydroxymethyl-2-methylpyrimidine diphosphate + 2-(2-Carboxy-4-methylthiazol-5-yl)ethyl phosphate => Thiamin monophosphate. 4-Amino-5-hydroxymethyl-2-methylpyrimidine diphosphate + 2-(2-Carboxy-4-methylthiazol-5-yl)ethyl phosphate <=> Thiamin monophosphate + Diphosphate + CO2 (R10712, EC 2.5.1.3). Catalysed by thiamine-phosphate pyrophosphorylase: thiE (FV113G1_17890).
9. Thiamin monophosphate => Thiamin diphosphate. Reaction R00617. No gene is listed for this step.

## De novo pyrimidine biosynthesis, glutamine (+ PRPP) => UMP (module M00051, partly present)
1. L-Glutamine => Carbamoyl phosphate. 2 ATP + L-Glutamine + HCO3- + H2O <=> 2 ADP + Orthophosphate + L-Glutamate + Carbamoyl phosphate (R00575, EC 6.3.5.5). Catalysed by carbamoyl-phosphate synthase large subunit: FV113G1_24510, FV113G1_24580; carbamoyl-phosphate synthase small subunit: FV113G1_24520, FV113G1_24590.
2. Carbamoyl phosphate => N-Carbamoyl-L-aspartate. Carbamoyl phosphate + L-Aspartate <=> Orthophosphate + N-Carbamoyl-L-aspartate (R01397, EC 2.1.3.2). Catalysed by aspartate carbamoyltransferase catalytic subunit: pyrB (FV113G1_11050).
3. N-Carbamoyl-L-aspartate => (S)-Dihydroorotate. (S)-Dihydroorotate + H2O <=> N-Carbamoyl-L-aspartate (R01993, EC 3.5.2.3). Catalysed by dihydroorotase: pyrC (FV113G1_11010), FV113G1_29300.
4. (S)-Dihydroorotate => Orotate. (S)-Dihydroorotate + NAD+ <=> Orotate + H+ + NADH (R01869, EC 1.3.1.14). Catalysed by dihydroorotate dehydrogenase electron transfer subunit: pyrK (FV113G1_11040); dihydroorotate dehydrogenase (NAD+) catalytic subunit: pyrD (FV113G1_11030).
5. Orotate + 5-Phospho-alpha-D-ribose 1-diphosphate => Orotidine 5'-phosphate. Orotidine 5'-phosphate + Diphosphate <=> Orotate + 5-Phospho-alpha-D-ribose 1-diphosphate (R01870, EC 2.4.2.10). Catalysed by orotate phosphoribosyltransferase: pyrE (FV113G1_11000).
6. Orotidine 5'-phosphate => UMP. Orotidine 5'-phosphate <=> UMP + CO2 (R00965, EC 4.1.1.23). Catalysed by orotidine-5'-phosphate decarboxylase: pyrF (FV113G1_11020).

## NAD biosynthesis, aspartate => quinolinate => NAD (module M00115, partly present)
1. L-Aspartate => Iminoaspartate. L-Aspartate + NAD+ <=> Iminoaspartate + NADH + H+ (R07410, EC 1.4.1.21). Catalysed by aspartate dehydrogenase: FV113G1_02350. Alternatively: L-Aspartate + NADP+ <=> Iminoaspartate + NADPH + H+ (R07407, EC 1.4.1.21). Catalysed by aspartate dehydrogenase: FV113G1_02350.
2. Iminoaspartate => Quinolinate. Reaction R04292. No gene is listed for this step.
3. Quinolinate => Nicotinate D-ribonucleotide. Reaction R03348. No gene is listed for this step.
4. Nicotinate D-ribonucleotide => Deamino-NAD+. ATP + Nicotinate D-ribonucleotide <=> Diphosphate + Deamino-NAD+ (R03005, EC 2.7.7.18). Catalysed by nicotinate-nucleotide adenylyltransferase: nadD (FV113G1_27690).
5. Deamino-NAD+ => NAD+. ATP + Deamino-NAD+ + Ammonia <=> AMP + Diphosphate + NAD+ (R00189, EC 6.3.1.5). Catalysed by NAD+ synthase: nadE (FV113G1_04230).

## Adenine ribonucleotide biosynthesis, IMP => ADP,ATP (module M00049, partly present)
1. IMP => N6-(1,2-Dicarboxyethyl)-AMP. GTP + IMP + L-Aspartate <=> GDP + Orthophosphate + N6-(1,2-Dicarboxyethyl)-AMP (R01135, EC 6.3.4.4). Catalysed by adenylosuccinate synthase: purA (FV113G1_28720).
2. N6-(1,2-Dicarboxyethyl)-AMP => AMP. N6-(1,2-Dicarboxyethyl)-AMP <=> Fumarate + AMP (R01083, EC 4.3.2.2). Catalysed by adenylosuccinate lyase: purB (FV113G1_34050).
3. AMP => ADP. ATP + AMP <=> 2 ADP (R00127, EC 2.7.4.3). Catalysed by adenylate kinase: adk (FV113G1_34410).
4. ADP => ATP. Reaction R00331. No gene is listed for this step.

## Pyrimidine ribonucleotide biosynthesis, UMP => UDP/UTP,CDP/CTP (module M00052, partly present)
1. UMP <=> UDP. ATP + UMP <=> ADP + UDP (R00158, EC 2.7.4.22). Catalysed by uridylate kinase: pyrH (FV113G1_34260).
2. UDP <=> UTP. Reaction R00156. No gene is listed for this step.
3. UTP => CTP. ATP + UTP + Ammonia <=> ADP + Orthophosphate + CTP (R00571, EC 6.3.4.2). Catalysed by CTP synthase: pyrG (FV113G1_29470). Alternatively: ATP + UTP + L-Glutamine + H2O <=> ADP + Orthophosphate + CTP + L-Glutamate (R00573, EC 6.3.4.2). Catalysed by CTP synthase: pyrG.
4. CTP <=> CDP. Reaction R00570. No gene is listed for this step.

## Further reactions
* L-Glutamate => L-Glutamyl-tRNA(Glu). tRNA(Glu) + L-Glutamate + ATP <=> L-Glutamyl-tRNA(Glu) + Diphosphate + AMP (R05578, EC 6.1.1.17). Catalysed by glutamyl-tRNA synthetase: gltX (FV113G1_29640).
* D-Fructose 6-phosphate => D-Mannose 6-phosphate. D-Mannose 6-phosphate <=> D-Fructose 6-phosphate (R00772, EC 5.3.1.8). Catalysed by mannose-6-phosphate isomerase: gmuF (FV113G1_08790).
* D-Glucose 1-phosphate => UDP-glucose. UTP + D-Glucose 1-phosphate <=> Diphosphate + UDP-glucose (R00289, EC 2.7.7.9). Catalysed by UTP--glucose-1-phosphate uridylyltransferase: gtaB (FV113G1_24450).
* UDP-glucose => UDP-glucuronate. UDP-glucose + H2O + 2 NAD+ <=> UDP-glucuronate + 2 NADH + 2 H+ (R00286, EC 1.1.1.22). Catalysed by UDPglucose 6-dehydrogenase: tuaD (FV113G1_10720).
* 2-Dehydropantoate => (R)-Pantoate. (R)-Pantoate + NADP+ <=> 2-Dehydropantoate + NADPH + H+ (R02472, EC 1.1.1.169). Catalysed by 2-dehydropantoate 2-reductase: FV113G1_17230.
* Thiamin monophosphate => Thiamine. Thiamin monophosphate + H2O <=> Thiamine + Orthophosphate (R02135, EC 3.1.3.1). Catalysed by alkaline phosphatase: FV113G1_35080.
* Thiamine => Thiamin diphosphate. ATP + Thiamine <=> AMP + Thiamin diphosphate (R00619, EC 2.7.6.2). Catalysed by thiamine pyrophosphokinase: thiN (FV113G1_24930).
* (2R)-O-Phospho-3-sulfolactate => (2R)-3-Sulfolactate. (2R)-O-Phospho-3-sulfolactate + H2O <=> (2R)-3-Sulfolactate + Orthophosphate (R05789, EC 3.1.3.71). Catalysed by 2-phosphosulfolactate phosphatase: FV113G1_16600.
* L-Valine <=> 3-Methyl-2-oxobutanoic acid. L-Valine + 2-Oxoglutarate <=> 3-Methyl-2-oxobutanoic acid + L-Glutamate (R01214, EC 2.6.1.42). Catalysed by branched-chain amino acid aminotransferase: FV113G1_03760.
* GTP => (8S)-3',8-Cyclo-7,8-dihydroguanosine 5'-triphosphate. GTP + S-Adenosyl-L-methionine + Reduced acceptor <=> (8S)-3',8-Cyclo-7,8-dihydroguanosine 5'-triphosphate + 5'-Deoxyadenosine + L-Methionine + Acceptor (R09394, EC 4.1.99.22). Catalysed by GTP 3',8-cyclase: moaA (FV113G1_14010).
* (8S)-3',8-Cyclo-7,8-dihydroguanosine 5'-triphosphate => Precursor Z. (8S)-3',8-Cyclo-7,8-dihydroguanosine 5'-triphosphate + H2O <=> Precursor Z + Diphosphate (R11372, EC 4.6.1.17). Catalysed by cyclic pyranopterin monophosphate synthase: moaC (FV113G1_20790).
* Molybdopterin => Adenylated molybdopterin. ATP + Molybdopterin <=> Diphosphate + Adenylated molybdopterin (R09726, EC 2.7.7.75). Catalysed by molybdopterin adenylyltransferase: mog (FV113G1_20830).
* 8-Amino-7-(carboxyamino)nonanoate => Dethiobiotin. 8-Amino-7-(carboxyamino)nonanoate + ATP <=> Dethiobiotin + ADP + Orthophosphate (R12934, EC 6.3.3.3). Catalysed by dethiobiotin synthetase: bioD.
* D-Ribose 5-phosphate + D-Glyceraldehyde 3-phosphate + L-Glutamine => Pyridoxal phosphate. D-Ribose 5-phosphate + D-Glyceraldehyde 3-phosphate + L-Glutamine <=> Pyridoxal phosphate + L-Glutamate + 3 H2O + Orthophosphate (R10089, EC 4.3.3.6). Catalysed by pyridoxal 5'-phosphate synthase pdxS subunit: pdxS (FV113G1_26320); pyridoxal 5'-phosphate synthase pdxT subunit: pdxT (FV113G1_26330).
* Phylloquinone => Phylloquinol. Phylloquinone + NADH + H+ <=> Phylloquinol + NAD+ (R03816, EC 1.6.5.2). Catalysed by NAD(P)H dehydrogenase (quinone): FV113G1_01850.
* GTP => 7,8-Dihydroneopterin 3'-triphosphate. GTP + H2O <=> 7,8-Dihydroneopterin 3'-triphosphate + Formate (R00424, EC 3.5.4.16). Catalysed by GTP cyclohydrolase IA: folE; GTP cyclohydrolase I: FV113G1_34140.
* 4-Methyl-5-(2-phosphooxyethyl)thiazole + 4-Amino-5-hydroxymethyl-2-methylpyrimidine diphosphate => Thiamin monophosphate. 4-Amino-5-hydroxymethyl-2-methylpyrimidine diphosphate + 4-Methyl-5-(2-phosphooxyethyl)thiazole <=> Diphosphate + Thiamin monophosphate (R03223, EC 2.5.1.3). Catalysed by thiamine-phosphate pyrophosphorylase: thiE.
* Menaquinone => Menaquinol. Menaquinone + H+ + NADH <=> Menaquinol + NAD+ (R02964, EC 1.6.5.2). Catalysed by NAD(P)H dehydrogenase (quinone): FV113G1_01850.
* NAD+ => NADP+. ATP + NAD+ <=> ADP + NADP+ (R00104, EC 2.7.1.23). Catalysed by NAD+ kinase: FV113G1_02570.
* 6-Hydroxymethyl-7,8-dihydropterin diphosphate => N-[(7,8-Dihydropterin-6-yl)methyl]-4-(beta-D-ribofuranosyl)aniline 5'-phosphate. 6-Hydroxymethyl-7,8-dihydropterin diphosphate + 4-(beta-D-Ribofuranosyl)aniline 5'-phosphate <=> N-[(7,8-Dihydropterin-6-yl)methyl]-4-(beta-D-ribofuranosyl)aniline 5'-phosphate + Diphosphate (R10339, EC 2.5.1.105). Catalysed by 7,8-dihydropterin-6-yl-methyl-4-(beta-D-ribofuranosyl)aminobenzene 5'-phosphate synthase: FV113G1_00780.
* Dihydrofolate <=> Folate. Dihydrofolate + NAD+ <=> Folate + NADH + H+ (R02235, EC 1.5.1.3). Catalysed by dihydrofolate reductase: FV113G1_32750.
* Folate => Tetrahydrofolate. Tetrahydrofolate + 2 NAD+ <=> Folate + 2 NADH + 2 H+ (R00937, EC 1.5.1.3). Catalysed by dihydrofolate reductase: FV113G1_32750.
* Tetrahydrofolate <=> THF-L-glutamate. ATP + Tetrahydrofolate + L-Glutamate <=> ADP + Orthophosphate + THF-L-glutamate (R00942, EC 6.3.2.17). Catalysed by dihydrofolate synthase / folylpolyglutamate synthase: folC.
* Folate => Tetrahydrofolate. Tetrahydrofolate + 2 NADP+ <=> Folate + 2 NADPH + 2 H+ (R00940, EC 1.5.1.3). Catalysed by dihydrofolate reductase: FV113G1_32750.
* Dihydrofolate <=> Folate. Dihydrofolate + NADP+ <=> Folate + NADPH + H+ (R02236, EC 1.5.1.3). Catalysed by dihydrofolate reductase: FV113G1_32750.
* UDP-glucuronate <=> UDP-D-galacturonate (R01385, EC 5.1.3.6). Catalysed by UDP-glucuronate 4-epimerase: FV113G1_10710.
* 4-Amino-5-hydroxymethyl-2-methylpyrimidine => 4-Amino-2-methyl-5-(phosphooxymethyl)pyrimidine. ATP + 4-Amino-5-hydroxymethyl-2-methylpyrimidine <=> ADP + 4-Amino-2-methyl-5-(phosphooxymethyl)pyrimidine (R03471, EC 2.7.1.49). Catalysed by hydroxymethylpyrimidine/phosphomethylpyrimidine kinase: FV113G1_18440.
* Pyridoxal <=> Pyridoxal phosphate. ATP + Pyridoxal <=> ADP + Pyridoxal phosphate (R00174, EC 2.7.1.35). Catalysed by pyridoxine kinase: FV113G1_09930.
* L-Methionine => S-Adenosyl-L-methionine. Orthophosphate + Diphosphate + S-Adenosyl-L-methionine <=> ATP + L-Methionine + H2O (R00177, EC 2.5.1.6). Catalysed by S-adenosylmethionine synthetase: metK (FV113G1_25120).
* Nicotinamide => Nicotinate. Nicotinamide + H2O <=> Nicotinate + Ammonia (R01268, EC 3.5.1.19). Catalysed by nicotinamidase/pyrazinamidase: FV113G1_34290.
* Nicotinate => Nicotinate D-ribonucleotide. Nicotinate D-ribonucleotide + Diphosphate + ADP + Orthophosphate <=> Nicotinate + 5-Phospho-alpha-D-ribose 1-diphosphate + ATP + H2O + H+ (R01724, EC 6.3.4.21). Catalysed by nicotinate phosphoribosyltransferase: FV113G1_26440.
* Cob(I)alamin => Cobamide coenzyme. ATP + Cob(I)alamin <=> Triphosphate + Cobamide coenzyme (R01492, EC 2.5.1.154, 2.5.1.17). Catalysed by ethanolamine utilization cobalamin adenosyltransferase: FV113G1_32200; cob(I)alamin adenosyltransferase: btuR.
* Pyridoxine <=> Pyridoxine phosphate. ATP + Pyridoxine <=> ADP + Pyridoxine phosphate (R01909, EC 2.7.1.35). Catalysed by pyridoxine kinase: FV113G1_09930.
* L-Cysteine => [Enzyme]-S-sulfanylcysteine. [Enzyme]-cysteine + L-Cysteine <=> [Enzyme]-S-sulfanylcysteine + L-Alanine (R07460, EC 2.8.1.7). Catalysed by cysteine desulfurase: nifS (FV113G1_33100).
* 7,8-Dihydrobiopterin => Tetrahydrobiopterin. Tetrahydrobiopterin + NADP+ <=> 7,8-Dihydrobiopterin + NADPH + H+ (R11765, EC 1.5.1.3). Catalysed by dihydrofolate reductase: FV113G1_32750.
* THF-polyglutamate <=> THF-polyglutamate. ATP + THF-polyglutamate(n) + L-Glutamate <=> ADP + Orthophosphate + THF-polyglutamate(n+1) (R04241, EC 6.3.2.17). Catalysed by dihydrofolate synthase / folylpolyglutamate synthase: folC.

## Modules complete in this genome
* C1-unit interconversion, prokaryotes (M00140)
* Coenzyme A biosynthesis, pantothenate => CoA (M00120)
* Cobalamin biosynthesis, cobyrinate a,c-diamide => cobalamin (M00122)
* Biotin biosynthesis, pimeloyl-ACP/CoA => biotin (M00123)
* Pyridoxal phosphate biosynthesis, R5P + glyceraldehyde-3P + glutamine => pyridoxal-P (M00916)
* Cobalamin biosynthesis, anaerobic, uroporphyrinogen III => sirohydrochlorin => cobyrinate a,c-diamide (M00924)
